Nucleotide salvage pathway in Escherichia coli DEC11D
Subsystem of AGORA2 Escherichia coli DEC11D, a genome-scale metabolic model of Escherichia coli DEC11D, version 2.01. It holds 4 reactions and 6 genes.

1. Adenine Phosphoribosyltransferase (ADPT), EC 2.4.2.7, 2.4.2.8
   Adenine + 5-Phospho-alpha-D-ribose 1-diphosphate -> AMP + Diphosphate  (cytosol)
   Genes: WP_000127356.1 or BE97_RS20365

2. Guanine Phosphoribosyltransferase (GUAPRT), EC 2.4.2.22, 2.4.2.7, 2.4.2.8
   Guanine + 5-Phospho-alpha-D-ribose 1-diphosphate -> GMP + Diphosphate  (cytosol)
   Genes: BE97_RS22065 or BE97_RS21280

3. Hypoxanthine Phosphoribosyltransferase (Hypoxanthine) (HXPRT), EC 2.4.2.8
   Hypoxanthine + 5-Phospho-alpha-D-ribose 1-diphosphate -> IMP + Diphosphate  (cytosol)
   Genes: BE97_RS22065

4. uracil phosphoribosyltransferase (UPPRT), EC 2.4.2.9
   5-Phospho-alpha-D-ribose 1-diphosphate + uracil -> Diphosphate + UMP  (cytosol)
   Genes: unknown gene and (BE97_RS09925 or WP_001295473.1)